Benzoate degradation - Planctomyces sp. SH-PL14
KEGG pathway pls00362
Organism: Planctomyces sp. SH-PL14 (Prokaryotes > Bacteria > Planctomycetota > Planctomyces)
The steps and any description are KEGG's general ones. This genome's genes are matched to them by orthology.
Class: Metabolism > Xenobiotics biodegradation and metabolism

Reactions:
3-Oxoadipyl-CoA => Succinyl-CoA + Acetyl-CoA. Succinyl-CoA + Acetyl-CoA <=> CoA + 3-Oxoadipyl-CoA (R00829, EC 2.3.1.16). Catalysed by acetyl-CoA acyltransferase: thlA_2 (VT03_18965).
3,4-Dihydroxybenzoate => 3-Carboxy-cis,cis-muconate. 3,4-Dihydroxybenzoate + Oxygen <=> 3-Carboxy-cis,cis-muconate (R01631, EC 1.13.11.3). Catalysed by protocatechuate 3,4-dioxygenase, beta subunit: pcaH (VT03_12240).
Parapyruvate => Pyruvate. Parapyruvate <=> 2 Pyruvate (R00008, EC 4.1.3.17). Catalysed by 4-hydroxy-4-methyl-2-oxoglutarate aldolase: proA_3 (VT03_27440).
3-Hydroxypimeloyl-CoA => 3-Oxopimeloyl-CoA. 3-Hydroxypimeloyl-CoA + NAD+ <=> 3-Oxopimeloyl-CoA + NADH + H+ (R05305, EC 1.1.1.35). Catalysed by 3-hydroxyacyl-CoA dehydrogenase / enoyl-CoA hydratase / 3-hydroxybutyryl-CoA epimerase: fadJ (VT03_18970).
3-Oxopimeloyl-CoA => Glutaryl-CoA. 3-Oxopimeloyl-CoA + CoA <=> Glutaryl-CoA + Acetyl-CoA (R05586, EC 2.3.1.16). Catalysed by acetyl-CoA acyltransferase: thlA_2.
Crotonoyl-CoA => (S)-3-Hydroxybutanoyl-CoA. (S)-3-Hydroxybutanoyl-CoA <=> Crotonoyl-CoA + H2O (R03026, EC 4.2.1.17). Catalysed by 3-hydroxyacyl-CoA dehydrogenase / enoyl-CoA hydratase / 3-hydroxybutyryl-CoA epimerase: fadJ.
(S)-3-Hydroxybutanoyl-CoA => Acetoacetyl-CoA. (S)-3-Hydroxybutanoyl-CoA + NADP+ <=> Acetoacetyl-CoA + NADPH + H+ (R01976, EC 1.1.1.157). Catalysed by 3-hydroxybutyryl-CoA dehydrogenase: mmgB (VT03_23430).
Acetoacetyl-CoA => Acetyl-CoA. 2 Acetyl-CoA <=> CoA + Acetoacetyl-CoA (R00238, EC 2.3.1.16, 2.3.1.9). Catalysed by acetyl-CoA C-acetyltransferase: thlA_3 (VT03_18980), thlA_1 (VT03_13730); acetyl-CoA acyltransferase: thlA_2.
4-Carboxy-4-hydroxy-2-oxoadipate <=> Oxaloacetate + Pyruvate (R00350, EC 4.1.3.17). Catalysed by 4-hydroxy-4-methyl-2-oxoglutarate aldolase: proA_3.
